Cardiolipin Biosynthesis CL(16:1(9Z)/16:0/18:0/18:2(9Z,12Z)) (SMP0283898)

Organism: Mus musculus
Category: Metabolite Pathway / Metabolic

Summary
Cardiolipin (CL) is an important component of the inner mitochondrial membrane where it constitutes about 20% of the total lipid composition. It is essential for the optimal function of numerous enzymes that are involved in mitochondrial energy metabolism (Wikipedia). Cardiolipin biosynthesis occurs mainly in the mitochondria, but there also exists an alternative synthesis route for CDP-diacylglycerol that takes place in the endoplasmic reticulum. This second route may supplement this pathway. All membrane-localized enzymes are coloured dark green in the image. First, dihydroxyacetone phosphate (or glycerone phosphate) from glycolysis is used by the cytosolic enzyme glycerol-3-phosphate dehydrogenase [NAD(+)] to synthesize sn-glycerol 3-phosphate. Second, the mitochondrial outer membrane enzyme glycerol-3-phosphate acyltransferase esterifies an acyl-group to the sn-1 position of sn-glycerol 3-phosphate to form 1-acyl-sn-glycerol 3-phosphate (lysophosphatidic acid or LPA). Third, the enzyme 1-acyl-sn-glycerol-3-phosphate acyltransferase converts LPA into phosphatidic acid (PA or 1,2-diacyl-sn-glycerol 3-phosphate) by esterifying an acyl-group to the sn-2 position of the glycerol backbone. PA is then transferred to the inner mitochondrial membrane to continue cardiolipin synthesis. Fourth, magnesium-dependent phosphatidate cytidylyltransferase catalyzes the conversion of PA into CDP-diacylglycerol. Fifth, CDP-diacylglycerol--glycerol-3-phosphate 3-phosphatidyltransferase synthesizes phosphatidylglycerophosphate (PGP). Sixth, phosphatidylglycerophosphatase and protein-tyrosine phosphatase dephosphorylates PGP to form phosphatidylglycerol (PG). Last, cardiolipin synthase catalyzes the synthesis of cardiolipin by transferring a phosphatidyl group from a second CDP-diacylglycerol to PG. It requires a divalent metal cation cofactor.

References
PMID 3027100, PMID 3755721, PMID 3015943, PMID 1721057, PMID 16682971, PMID 16141072